EMBL GEMs Akkermansia muciniphila ATCC BAA 835: Glutamate metabolism
Organism: Akkermansia muciniphila ATCC BAA 835
5 reactions and 4 genes.
The model file names no subsystems; reactions are grouped by the subsystem or pathway that their identifiers have in BiGG, VMH, KEGG or MetaCyc, so a group may be only a fragment of its pathway.

1. Glutamine synthetase, EC 6.3.1.2
   ATP + L-Glutamate + Ammonium → ADP + L-Glutamine + H+ + Phosphate  (cytosol)
   Genes: WP_012420298.1

2. Glutaminase, EC 6.3.5.5
   L-Glutamine + H2O → L-Glutamate + Ammonium  (cytosol)
   Genes: WP_012419100.1

3. Glutamate Decarboxylase, EC 4.1.1.15
   L-Glutamate + H+ → 4-Aminobutanoate + CO2  (cytosol)
   Genes: WP_012419426.1

4. Glutamate dehydrogenase  NAD, EC 1.4.1.4
   L-Glutamate + H2O + Nicotinamide adenine dinucleotide → 2-Oxoglutarate + H+ + Nicotinamide adenine dinucleotide - reduced + Ammonium  (cytosol)
   Genes: gdhA [WP_012421075_1]

5. Glutamate dehydrogenase (NADP), EC 1.4.1.4
   L-Glutamate + H2O + Nicotinamide adenine dinucleotide phosphate ⇌ 2-Oxoglutarate + H+ + Nicotinamide adenine dinucleotide phosphate - reduced + Ammonium  (cytosol)
   Genes: gdhA [WP_012421075_1]

Genes: WP_012420298.1, WP_012419426.1, gdhA, WP_012419100.1